Path2Models BMID000000142744: Novobiocin biosynthesis
Organism: Mesotoga prima MesG1.Ag.4.2
2 reactions and 3 genes.
The model assigns no subsystems; reactions are grouped by the KEGG pathway of their KEGG reaction, so a group may be only a fragment of its pathway. Arrows are two-way because the pipeline did not curate directions.

1. Prephenate:NAD+ oxidoreductase(decarboxylating) (MNXR4402_i), EC 1.3.1.12, 1.3.1.43, 1.3.1.52
   prephenate + NAD(+) <-> NADH(2-) + CO(2) + 3-(4-hydroxyphenyl)pyruvate  (intracellular)
   Genes: THEBA_RS09205
   KEGG R01728

2. L-tyrosine:2-oxoglutarate aminotransferase (MNXR32524_i), EC 2.6.1.1, 2.6.1.5, 2.6.1.57, 2.6.1.9
   2-oxoglutarate + L-tyrosine zwitterion <-> 3-(4-hydroxyphenyl)pyruvate + L-glutamate  (intracellular)
   Genes: THEBA_RS02340 or aspC
   KEGG R00734

Genes: THEBA_RS09205, THEBA_RS02340, aspC